NAD Phosphorylation and Dephosphorylation (SMP0357185)

Organism: Prevotella oralis ATCC 33269
Category: Metabolite Pathway / Metabolic
Propagated by homology from SMP0002093

Description:
NAD kinase is required for converting NAD to NADP in various organisms such as groups of archaea, eubacteria and eukaryotes. For example, NAD kinase has shown its important role for the growth in Salmonella enterica and the importance in E.coli. NADP can be converted back to NAD via facilitation of alkaline phosphatase with water (hydroxylation).